One subsystem of filtered-Reactions.tbl (DriesClose/Validation-PaRMMoSaHN), a genome-scale metabolic model of an organism or community that the file does not name: 3 reactions and 1 gene.

1. Allantoin amidohydrolase, EC 3.5.2.5
   H2O + Allantoin => Allantoate  (cytosol)
   Genes: KDHFCO_07845

2. Allantoin amidohydrolase, EC 3.5.2.5
   H2O + (R)-Allantoin => Allantoate  (cytosol)
   Genes: KDHFCO_07845

3. (S)(+)-Allantoin amidohydrolase, EC 3.5.2.5
   H2O + (S)-(+)-allantoin => Allantoate  (cytosol)
   Genes: KDHFCO_07845

Subsystem: allantoin degradation to ureidoglycolate II (ammonia producing)